Cardiolipin Biosynthesis CL(16:0/18:1(11Z)/18:2(9Z,12Z)/20:0) (SMP0083711, PW084729)

Organism: Caenorhabditis elegans
Category: Metabolic

Summary:
Cardiolipin (CL) is an important component of the inner mitochondrial membrane where it constitutes about 20% of the total lipid composition. It is essential for the optimal function of numerous enzymes that are involved in mitochondrial energy metabolism (Wikipedia). Cardiolipin biosynthesis occurs mainly in the mitochondria, but there also exists an alternative synthesis route for CDP-diacylglycerol that takes place in the endoplasmic reticulum. This second route may supplement this pathway. All membrane-localized enzymes are coloured dark green in the image. First, dihydroxyacetone phosphate (or glycerone phosphate) from glycolysis is used by the cytosolic enzyme glycerol-3-phosphate dehydrogenase [NAD(+)] to synthesize sn-glycerol 3-phosphate. Second, the mitochondrial outer membrane enzyme glycerol-3-phosphate acyltransferase esterifies an acyl-group to the sn-1 position of sn-glycerol 3-phosphate to form 1-acyl-sn-glycerol 3-phosphate (lysophosphatidic acid or LPA). Third, the enzyme 1-acyl-sn-glycerol-3-phosphate acyltransferase converts LPA into phosphatidic acid (PA or 1,2-diacyl-sn-glycerol 3-phosphate) by esterifying an acyl-group to the sn-2 position of the glycerol backbone. PA is then transferred to the inner mitochondrial membrane to continue cardiolipin synthesis. Fourth, magnesium-dependent phosphatidate cytidylyltransferase catalyzes the conversion of PA into CDP-diacylglycerol. Fifth, CDP-diacylglycerol--glycerol-3-phosphate 3-phosphatidyltransferase synthesizes phosphatidylglycerophosphate (PGP). Sixth, phosphatidylglycerophosphatase and protein-tyrosine phosphatase dephosphorylates PGP to form phosphatidylglycerol (PG). Last, cardiolipin synthase catalyzes the synthesis of cardiolipin by transferring a phosphatidyl group from a second CDP-diacylglycerol to PG.

Reactions and transport:
1. NADH + Dihydroxyacetone phosphate + Hydrogen Ion => NAD + Glycerol 3-phosphate; enzyme: Glycerol-3-phosphate dehydrogenase [NAD(+)], cytoplasmic (gpdh-2)
2. Palmityl-CoA + Glycerol 3-phosphate => Coenzyme A + LPA(16:0/0:0); enzyme: Probable glycerol-3-phosphate acyltransferase, mitochondrial (acl-6)
3. LPA(16:0/0:0) + cis-Vaccenoyl-CoA => Coenzyme A + PA(16:0/18:1(11Z)); enzyme: Putative 1-acyl-sn-glycerol-3-phosphate acyltransferase acl-1 (acl-1)
4. Transport: PA(16:0/18:1(11Z)) [Mitochondrial Outer Membrane] => PA(16:0/18:1(11Z)) [Mitochondrial Inner Membrane]
5. Cytidine triphosphate + PA(16:0/18:1(11Z)) => CDP-DG(16:0/18:1(11Z)) + Pyrophosphate; enzyme: Phosphatidate cytidylyltransferase (cdgs-1); EC 2.7.7.41
6. CDP-DG(16:0/18:1(11Z)) + Glycerol 3-phosphate => Cytidine monophosphate + PGP(16:0/18:1(11Z)); enzyme: CDP-diacylglycerol--glycerol-3-phosphate 3-phosphatidyltransferase (pgs-1); EC 2.7.8.5
7. Water + PGP(16:0/18:1(11Z)) => PG(16:0/18:1(11Z)) + Phosphate; enzyme: Uncharacterized protein (F13D11.3)
8. CDP-DG(18:2(9Z,12Z)/20:0) + PG(16:0/18:1(11Z)) => Cytidine monophosphate + CL(16:0/18:1(11Z)/18:2(9Z,12Z)/20:0); enzyme: Probable cardiolipin synthase (CMP-forming) (crls-1)

Linked pathways:
Glycolysis via Dihydroxyacetone phosphate

Proteins:
Probable glycerol-3-phosphate dehydrogenase 2 (gpdh-2, P34517); Probable cardiolipin synthase (CMP-forming) (crls-1, O01916); Uncharacterized protein (F13D11.3, Q19388); CDP-diacylglycerol--glycerol-3-phosphate 3-phosphatidyltransferase (pgs-1, Q9BL79); Phosphatidate cytidylyltransferase (cdgs-1, P53439); Putative 1-acyl-sn-glycerol-3-phosphate acyltransferase acl-1 (acl-1, Q93841); Probable glycerol-3-phosphate acyltransferase, mitochondrial (acl-6, Q22949)

Metabolites:
CDP-DG(16:0/18:1(11Z)); CDP-DG(18:2(9Z,12Z)/20:0); CL(16:0/18:1(11Z)/18:2(9Z,12Z)/20:0); Coenzyme A; Cytidine monophosphate; Cytidine triphosphate; Dihydroxyacetone phosphate; Glycerol 3-phosphate; Hydrogen Ion; LPA(16:0/0:0); NAD; NADH; PA(16:0/18:1(11Z)); PG(16:0/18:1(11Z)); PGP(16:0/18:1(11Z)); Palmityl-CoA; Phosphate; Pyrophosphate; Water; cis-Vaccenoyl-CoA